Cardiolipin Biosynthesis CL(11:0/i-15:0/i-21:0/25:0) (SMP0188154)

Organism: Homo sapiens
Category: Metabolite Pathway / Metabolic

Description:
Cardiolipin (CL) is an important component of the inner mitochondrial membrane where it constitutes about 20% of the total lipid composition. It is essential for the optimal function of numerous enzymes that are involved in mitochondrial energy metabolism (Wikipedia). Cardiolipin biosynthesis occurs mainly in the mitochondria, but there also exists an alternative synthesis route for CDP-diacylglycerol that takes place in the endoplasmic reticulum. This second route may supplement this pathway. All membrane-localized enzymes are coloured dark green in the image. First, dihydroxyacetone phosphate (or glycerone phosphate) from glycolysis is used by the cytosolic enzyme glycerol-3-phosphate dehydrogenase [NAD(+)] to synthesize sn-glycerol 3-phosphate. Second, the mitochondrial outer membrane enzyme glycerol-3-phosphate acyltransferase esterifies an acyl-group to the sn-1 position of sn-glycerol 3-phosphate to form 1-acyl-sn-glycerol 3-phosphate (lysophosphatidic acid or LPA). Third, the enzyme 1-acyl-sn-glycerol-3-phosphate acyltransferase converts LPA into phosphatidic acid (PA or 1,2-diacyl-sn-glycerol 3-phosphate) by esterifying an acyl-group to the sn-2 position of the glycerol backbone. PA is then transferred to the inner mitochondrial membrane to continue cardiolipin synthesis. Fourth, magnesium-dependent phosphatidate cytidylyltransferase catalyzes the conversion of PA into CDP-diacylglycerol. Fifth, CDP-diacylglycerol--glycerol-3-phosphate 3-phosphatidyltransferase synthesizes phosphatidylglycerophosphate (PGP). Sixth, phosphatidylglycerophosphatase and protein-tyrosine phosphatase dephosphorylates PGP to form phosphatidylglycerol (PG). Last, cardiolipin synthase catalyzes the synthesis of cardiolipin by transferring a phosphatidyl group from a second CDP-diacylglycerol to PG. It requires a divalent metal cation cofactor.

References:
PMID 16678169, PMID 21173190, PMID 22409430, PMID 18238778, PMID 24549054, PMID 7772607, PMID 14702039, PMID 17974005